One subsystem of GCF_001561955.1-checkpoint (canc1993/cheshire-gapfilling), a genome-scale metabolic model of an organism or community that the file does not name: 10 reactions and 16 genes.
The model file names no subsystems; reactions are grouped by the subsystem or pathway that their identifiers have in BiGG, VMH, KEGG or MetaCyc, so a group may be only a fragment of its pathway.

- NADPH + Folate → 7,8-Dihydrofolate + NADP+ in the cytosol. Folate reductase (EC 1.5.1.3), encoded by WP_066046821.1.
- ATP + Formate + 5,6,7,8-Tetrahydrofolate → 10-Formyltetrahydrofolate + ADP + Phosphate in the cytosol. Formate-tetrahydrofolate ligase (EC 6.3.4.3), encoded by G_WP_066047246_1 or WP_066047249.1.
- H2O + 5,10-Methenyltetrahydrofolate ⇌ 10-Formyltetrahydrofolate + H+ in the cytosol. Methenyltetrahydrofolate cyclohydrolase (EC 3.5.4.9), encoded by G_WP_066047246_1 or WP_066047249.1.
- Glycolaldehyde + H2O + NAD+ → Glycolate + 2 H+ + NADH in the cytosol. Glycolaldehyde dehydrogenase (EC 1.2.1.21), no gene assigned.
- Glycine + NAD+ + 5,6,7,8-Tetrahydrofolate → CO2 + 5,10-Methylenetetrahydrofolate + NADH + Ammonium in the cytosol. Glycine Cleavage System (EC 2.1.2.10), encoded by G_WP_066048896_1 or WP_066048898.1 or WP_066048901.1 or WP_066048904.1 or WP_066053722.1 or (G_WP_066048896_1 and WP_066048898.1) or (G_WP_066048896_1 and WP_066048901.1) or (G_WP_066048896_1 and WP_066051593.1) or (G_WP_066048896_1 and WP_066053722.1) or (G_WP_066048898_1 and WP_066048901.1) or (G_WP_066048898_1 and WP_066048904.1) or (G_WP_066048898_1 and WP_066051593.1) or (G_WP_066048898_1 and WP_066053722.1) or (G_WP_066048901_1 and WP_066053722.1) or (G_WP_066048896_1 and WP_066048898.1 and WP_066048901.1) or (G_WP_066048896_1 and WP_066048898.1 and WP_066053722.1) or (G_WP_066048896_1 and WP_066048901.1 and WP_066053722.1) or (G_WP_066048898_1 and WP_066048901.1 and WP_066051593.1) or (G_WP_066048896_1 and WP_066048898.1 and WP_066048901.1 and WP_066048904.1) or (G_WP_066048896_1 and WP_066048898.1 and WP_066048901.1 and WP_066051871.1).
- 5,10-Methylenetetrahydrofolate + NADP+ ⇌ 5,10-Methenyltetrahydrofolate + NADPH in the cytosol. Methylenetetrahydrofolate dehydrogenase (NADP) (EC 1.5.1.5), encoded by G_WP_066047246_1 or WP_066047249.1.
- H2O + 5,10-Methenyltetrahydrofolate → 5-Formyltetrahydrofolate + H+ in the cytosol. Tetrahydrofolate aminomethyltransferase (EC 2.1.2.10), encoded by WP_066048989.1.
- 5-Formyltetrahydrofolate + H+ → H2O + 5,10-Methenyltetrahydrofolate in the cytosol. Aminomethyltransferase (EC 2.1.2.10), no gene assigned.
- 5,10-Methylenetetrahydrofolate + NAD+ → 5,10-Methenyltetrahydrofolate + NADH in the cytosol. Methylenetetrahydrofolate dehydrogenase  NAD (EC 1.5.1.15), encoded by G_WP_066047249_1 or WP_066051700.1.
- 2 H+ + 5,10-Methylenetetrahydrofolate + NADPH → 5-Methyltetrahydrofolate + NADP+ in the cytosol. 5 10 methylenetetrahydrofolatereductase  NADPH (EC 1.5.1.20), encoded by WP_066048177.1.

Genes: WP_066046821.1, G_WP_066047246_1, WP_066047249.1, G_WP_066048896_1, WP_066048898.1, WP_066048901.1, WP_066048904.1, WP_066053722.1, WP_066051593.1, G_WP_066048898_1, G_WP_066048901_1, WP_066051871.1, G_WP_066047249_1, WP_066051700.1, WP_066048177.1, WP_066048989.1

Subsystem: Folate Metabolism